One subsystem of SRR9205581.asm1 (Gibbons-Lab/2021_microbiome_course_data), a genome-scale metabolic model of an organism or community that the file does not name: 15 reactions and 8 genes.
The model file names no subsystems; reactions are grouped by the subsystem or pathway that their identifiers have in BiGG, VMH, KEGG or MetaCyc, so a group may be only a fragment of its pathway.

reaction | equation | compartment | EC | gene rule | PMID
Ampicilin  transport out via proton antiport TtgABC system  cytoplasmexternal | Ampicillin [cytosol] + H+ [periplasm] => Ampicillin [extracellular space] + H+ [cytosol] | several | - | (k141_4_92 and k141_4_93) or (k141_6_177 and k141_6_178) | -
Ampicilin  transport out via proton antiport TtgABC system  periplasmexternal | Ampicillin [periplasm] + H+ [periplasm] => Ampicillin [extracellular space] + H+ [cytosol] | several | - | (k141_4_92 and k141_4_93) or (k141_6_177 and k141_6_178) | -
Chloramphenicol extrusion | Chloramphenicol [cytosol] + H+ [periplasm] => Chloramphenicol [extracellular space] + H+ [cytosol] | several | - | (k141_4_92 and k141_4_93) or (k141_6_177 and k141_6_178) | -
Chloramphenicol extrusion via ABC system | ATP [cytosol] + Chloramphenicol [cytosol] + H2O [cytosol] => ADP [cytosol] + Chloramphenicol [extracellular space] + H+ [cytosol] + Phosphate [cytosol] | several | - | k141_28_34 | -
Formaldehyde extrusion pump | Formaldehyde [cytosol] + H+ [periplasm] => Formaldehyde [extracellular space] + H+ [cytosol] | several | - | k141_30_42 and k141_37_117 and k141_37_119 | -
Indole transport out via proton antiport  cytosolexternal | H+ [periplasm] + Indole [cytosol] => H+ [cytosol] + Indole [extracellular space] | several | - | (k141_4_92 and k141_4_93) or (k141_6_177 and k141_6_178) | -
Indole transport out via proton antiport  periplasmexternal | H+ [periplasm] + Indole [periplasm] => H+ [cytosol] + Indole [extracellular space] | several | - | (k141_4_92 and k141_4_93) or (k141_6_177 and k141_6_178) | -
M xylene  transport out via proton antiport  cytosolexternal | H+ [periplasm] + M-Xylene [cytosol] => H+ [cytosol] + M-Xylene [extracellular space] | several | - | (k141_4_92 and k141_4_93) or (k141_6_177 and k141_6_178) | -
M xylene transport out via proton antiport  periplasmexternal | H+ [periplasm] + M-Xylene [periplasm] => H+ [cytosol] + M-Xylene [extracellular space] | several | - | (k141_4_92 and k141_4_93) or (k141_6_177 and k141_6_178) | -
Phenylethanol extrusiont via ABC system | ATP [cytosol] + H2O [cytosol] + Phenylethyl alcohol [cytosol] => ADP [cytosol] + H+ [cytosol] + Phenylethyl alcohol [extracellular space] + Phosphate [cytosol] | several | - | k141_28_34 | -
P xylene  transport out via proton antiport  cytosolexternal | H+ [periplasm] + P-methyltoluene [cytosol] => H+ [cytosol] + P-methyltoluene [extracellular space] | several | - | (k141_4_92 and k141_4_93) or (k141_6_177 and k141_6_178) | -
P xylene transport out via proton antiport  periplasmexternal | H+ [periplasm] + P-methyltoluene [periplasm] => H+ [cytosol] + P-methyltoluene [extracellular space] | several | - | (k141_4_92 and k141_4_93) or (k141_6_177 and k141_6_178) | -
Toluene  transport out via proton antiport  cytosolexternal | H+ [periplasm] + Toluene [cytosol] => H+ [cytosol] + Toluene [extracellular space] | several | - | (k141_4_92 and k141_4_93) or (k141_6_177 and k141_6_178) | -
Toluene transport out via proton antiport  periplasmexternal | H+ [periplasm] + Toluene [periplasm] => H+ [cytosol] + Toluene [extracellular space] | several | - | (k141_4_92 and k141_4_93) or (k141_6_177 and k141_6_178) | -
Tetracycline transport via TtgABC  system | H+ [periplasm] + Tetracycline [cytosol] => H+ [cytosol] + Tetracycline [extracellular space] | several | - | (k141_4_92 and k141_4_93) or (k141_6_177 and k141_6_178) | -

Subsystem: Transport, solvent extrusion